Arginine and proline metabolism in Streptococcus pneumoniae AP200
Subsystem of 574093.3 (emmamglass/PATHGENN), a genome-scale metabolic model of Streptococcus pneumoniae AP200. It holds 18 reactions and 19 genes.
The model file names no subsystems; reactions are grouped by the subsystem or pathway that their identifiers have in BiGG, VMH, KEGG or MetaCyc, so a group may be only a fragment of its pathway.
The model names genes by KEGG entries, such as spx:SPG_0846. These are probably homologs, not this organism's own genes.

1. carboxyspermidine carboxy-lyase (spermidine-forming) (rxn15949_c), EC 4.1.1.-, 4.1.1.96
   (2S)-2-amino-5-[(3-aminopropyl)amino]pentanoate + H+ -> CO2 + Spermidine  (cytosol)
   Genes: spx:SPG_0846

2. carboxynorspermidine carboxy-lyase (norspermidine-forming) (rxn15950_c), EC 4.1.1.-, 4.1.1.96
   (2S)-2-amino-4-[(3-aminopropyl)amino]butanoate + H+ -> Bis(3-aminopropyl)amine + CO2  (cytosol)
   Genes: spx:SPG_0846

3. 4-Guanidinobutanamide amidohydrolase (rxn38142_c), EC 3.5.1.4
   4-Guanidinobutanamide + H2O -> 4-Guanidinobutanoate + NH3  (cytosol)
   Genes: fbt:D770_25305 or vei:Veis_0353 or lagg:B0E33_10030

4. Carbamoyl-phosphate:L-ornithine carbamoyltransferase (rxn28051_c), EC 2.1.3.3
   Ornithine + Carbamoylphosphate -> Phosphate + H+ + Citrulline  (cytosol)
   Genes: spn:SP_2150

5. ATP-L-glutamate 5-phosphotransferase (rxn38123_c), EC 2.7.2.11
   ATP + L-Glutamate <-> L-Glutamyl 5-phosphate + ADP  (cytosol)
   Genes: sjj:SPJ_0871

6. Glutamate-5-Semialdehyde Dehydrogenase, Glyoxysome (rxn34567_c), EC 1.2.1.41
   NADPH + H+ + L-Glutamyl 5-phosphate -> L-Glutamate5-semialdehyde + NADP + Phosphate  (cytosol)
   Genes: snp:SPAP_0964

7. 1-pyrroline-5-carboxylate reductase (rxn38909_c), EC 1.5.1.2
   L-Proline + NADP <-> 1-Pyrroline-5-carboxylate + NADPH + 2 H+  (cytosol)
   Genes: fpla:A4U99_07255 or snt:SPT_1266

8. 1-pyrroline-5-carboxylate reductase (rxn38910_c), EC 1.5.1.2
   NAD + L-Proline <-> NADH + 2 H+ + 1-Pyrroline-5-carboxylate  (cytosol)
   Genes: fpla:A4U99_07255 or snt:SPT_1266

9. HPROa (rxn30397_c), EC 1.5.1.2
   trans-4-Hydroxy-L-proline + NAD <-> 3-Hydroxy-L-1-pyrroline-5-carboxylate + NADH + 2 H+  (cytosol)
   Genes: fpla:A4U99_07255 or snt:SPT_1266

10. L-hydroxyproline dehydrogenase (NADP) (rxn30398_c), EC 1.5.1.2
   NADP + trans-4-Hydroxy-L-proline <-> NADPH + 2 H+ + 3-Hydroxy-L-1-pyrroline-5-carboxylate  (cytosol)
   Genes: fpla:A4U99_07255 or snt:SPT_1266

11. ARGDC (rxn35371_c), EC 4.1.1.19
   L-Arginine + H+ <-> CO2 + Agmatine  (cytosol)
   Genes: snp:SPAP_0947

12. AGMATINE-DEIMINASE-RXN (rxn30602_c), EC 3.5.3.12
   Agmatine + H2O -> N-Carbamoylputrescine + NH3  (cytosol)
   Genes: spv:SPH_1030

13. N-Carbamoylputrescine amidohydrolase (rxn00853_c), EC 3.5.1.53
   N-Carbamoylputrescine + H2O + 2 H+ -> CO2 + NH3 + Putrescine  (cytosol)
   Genes: spn:SP_0922

14. Acetyl-Coa:Putrescine N-Acetyltransferase (rxn00855_c), EC 2.3.1.57
   Putrescine + Acetyl-CoA -> N-Acetylputrescine + CoA + H+  (cytosol)
   Genes: snp:SPAP_1179 or pseo:OM33_17235 or fno:Fnod_1206

15. Creatinine amidohydrolase (rxn01374_c), EC 3.5.2.10
   Creatinine + H2O <-> Creatine  (cytosol)
   Genes: crs:FQB35_12790

16. ARGININE-DEIMINASE-RXN (rxn33448_c), EC 3.5.3.6
   H2O + L-Arginine -> NH3 + Citrulline  (cytosol)
   Genes: snp:SPAP_2197

17. Urea-1-carboxylate amidohydrolase (rxn00002_c), EC 3.5.1.54
   Allophanate + H2O + 3 H+ -> 2 CO2 + 2 NH3  (cytosol)
   Genes: ndp:E2C04_14660

18. Amino-Acid N-Acetyltransferase (rxn33610_c), EC 2.3.1.1
   Acetyl-CoA + L-Glutamate -> N-Acetyl-L-glutamate + CoA + H+  (cytosol)
   Genes: vas:GT360_16340

Genes: spx:SPG_0846, snp:SPAP_1179, pseo:OM33_17235, fno:Fnod_1206, fbt:D770_25305, vei:Veis_0353, lagg:B0E33_10030, spn:SP_2150, sjj:SPJ_0871, spv:SPH_1030, fpla:A4U99_07255, snt:SPT_1266, snp:SPAP_0947, crs:FQB35_12790, snp:SPAP_2197, spn:SP_0922, snp:SPAP_0964, ndp:E2C04_14660, vas:GT360_16340